One subsystem of Arnold2014_fum2_Cold_Loopless_Cyclic (HAHerrmann/FluxSamplingCol0Fum2), a genome-scale metabolic model of Arabidopsis thaliana: 5 reactions and 4 genes.

- Carbamoyl phosphate + Aspartate → N-Carbamoyl-L-aspartate + Orthophosphate in the chloroplast. Asp carbamoyltransferase (EC 2.1.3.2), encoded by PYRB. Closed in the default model.
- N-Carbamoyl-L-aspartate → H2O, water + Dihydroorotate in the chloroplast. DHOase_h (EC 3.5.2.3), encoded by PYR4. Closed in the default model.
- H+, proton + Ubiquinone + Dihydroorotate → Ubiquinol + Orotate in the mitochondrion. DHO dehydrogenase (EC 1.3.5.2), encoded by PYRD. Closed in the default model.
- 5-Phosphoribosyl 1-pyrophosphate + Orotate → H+, proton + Diphosphate, Pyrophosphate + Orotidine 5-phosphate in the cytosol. orO PR-transferase (EC 2.4.2.10), encoded by AT3G54470. Closed in the default model.
- H+, proton + Orotidine 5-phosphate → Uridine 5-phosphate + CO2, carbon dioxide in the cytosol. OMP decarboxylase (EC 4.1.1.23), encoded by AT3G54470. Closed in the default model.

Genes: PYRB, PYR4, PYRD, AT3G54470

Subsystem: UMP synthesis